A KEGG organism pathway
Organism: Arthrobacter sp. OVS8 (Prokaryotes > Bacteria > Bacillati > Actinomycetota)
Derived from the reference map by orthology, which does not show that the pathway is active here.
Only part of this genome's gene assignments is listed here.

Reactions:
- 5,10-Methenyltetrahydrofolate => Tetrahydrofolate. 5'-Phosphoribosylglycinamide + 5,10-Methenyltetrahydrofolate + H2O <=> 5'-Phosphoribosyl-N-formylglycinamide + Tetrahydrofolate (R04326, EC 2.1.2.2). Catalysed by phosphoribosylglycinamide formyltransferase 1: purN (PJ267_08640).
- 10-Formyltetrahydrofolate <=> Tetrahydrofolate. 10-Formyltetrahydrofolate + 5'-Phosphoribosylglycinamide <=> Tetrahydrofolate + 5'-Phosphoribosyl-N-formylglycinamide (R04325, EC 2.1.2.2). Catalysed by phosphoribosylglycinamide formyltransferase 1: purN.

Other genes on the map:
- gcvH (PJ267_06225): glycine cleavage system H protein [K02437]

This pathway is One carbon pool by folate - Arthrobacter sp. OVS8.
KEGG pathway arto00670
Class: Metabolism > Metabolism of cofactors and vitamins
